A KEGG organism pathway
Organism: Microbulbifer sp. SH-1 (Prokaryotes > Bacteria > other Gammaproteobacteria > Microbulbifer)
The steps and any description are KEGG's general ones. This genome's genes are matched to them by orthology.
Only part of this genome's gene assignments is listed here.

[Reaction sequence 1]
1) beta-D-Glucose 6-phosphate => D-Glucono-1,5-lactone 6-phosphate. beta-D-Glucose 6-phosphate + NADP+ <=> D-Glucono-1,5-lactone 6-phosphate + NADPH + H+ (R02736, EC 1.1.1.363, 1.1.1.49). Catalysed by glucose-6-phosphate 1-dehydrogenase: zwf (GNX18_08615). Alternatively: beta-D-Glucose 6-phosphate + NAD+ <=> D-Glucono-1,5-lactone 6-phosphate + NADH + H+ (R10907, EC 1.1.1.363). Catalysed by glucose-6-phosphate 1-dehydrogenase: zwf.
2) D-Glucono-1,5-lactone 6-phosphate => 6-Phospho-D-gluconate. D-Glucono-1,5-lactone 6-phosphate + H2O <=> 6-Phospho-D-gluconate (R02035, EC 3.1.1.31). Catalysed by 6-phosphogluconolactonase: pgl (GNX18_08610).
3) 6-Phospho-D-gluconate => D-Ribulose 5-phosphate. 6-Phospho-D-gluconate + NADP+ <=> D-Ribulose 5-phosphate + CO2 + NADPH + H+ (R01528, EC 1.1.1.44). Catalysed by 6-phosphogluconate dehydrogenase: gndA (GNX18_03265). Alternatively: 6-Phospho-D-gluconate + NAD+ <=> D-Ribulose 5-phosphate + CO2 + NADH + H+ (R10221, EC 1.1.1.343). Catalysed by 6-phosphogluconate dehydrogenase: gndA.

[Reaction sequence 2 (genes listed for only part of it)]
1) D-Fructose 6-phosphate + D-Glyceraldehyde 3-phosphate <=> D-Erythrose 4-phosphate + D-Xylulose 5-phosphate (R01067, EC 2.2.1.1). Catalysed by transketolase: tkt (GNX18_15760).
2) D-Erythrose 4-phosphate + D-Fructose 6-phosphate <=> Sedoheptulose 7-phosphate + D-Glyceraldehyde 3-phosphate. Sedoheptulose 7-phosphate + D-Glyceraldehyde 3-phosphate <=> D-Erythrose 4-phosphate + D-Fructose 6-phosphate (R08575, EC 2.2.1.2). Catalysed by transaldolase: tal (GNX18_09300), tal (GNX18_11775).
3) Sedoheptulose 7-phosphate + D-Glyceraldehyde 3-phosphate <=> D-Ribose 5-phosphate + D-Xylulose 5-phosphate (R01641, EC 2.2.1.1). Catalysed by transketolase: tkt.
4) D-Xylulose 5-phosphate <=> D-Ribulose 5-phosphate. Reaction R01529.
5) D-Ribulose 5-phosphate <=> D-Ribose 5-phosphate. D-Ribose 5-phosphate <=> D-Ribulose 5-phosphate (R01056, EC 5.3.1.6). Catalysed by ribose 5-phosphate isomerase A: rpiA (GNX18_16330).

[Further reactions]
  D-Fructose 6-phosphate => D-Fructose 1,6-bisphosphate. ATP + D-Fructose 6-phosphate <=> ADP + D-Fructose 1,6-bisphosphate (R00756, EC 2.7.1.11). Catalysed by ATP-dependent phosphofructokinase / diphosphate-dependent phosphofructokinase: GNX18_00140.
  2-Dehydro-3-deoxy-6-phospho-D-gluconate <=> D-Glyceraldehyde 3-phosphate + Pyruvate (R05605, EC 4.1.2.14). Catalysed by 2-dehydro-3-deoxyphosphogluconate aldolase / (4S)-4-hydroxy-2-oxoglutarate aldolase: eda (GNX18_08605).
  D-Ribose 5-phosphate <=> 5-Phospho-alpha-D-ribose 1-diphosphate. ATP + D-Ribose 5-phosphate <=> AMP + 5-Phospho-alpha-D-ribose 1-diphosphate (R01049, EC 2.7.6.1). Catalysed by ribose-phosphate pyrophosphokinase: prs (GNX18_00105), prs (GNX18_08535).
  D-Fructose 6-phosphate <=> D-Fructose 1,6-bisphosphate. Diphosphate + D-Fructose 6-phosphate <=> Orthophosphate + D-Fructose 1,6-bisphosphate (R00764, EC 2.7.1.90). Catalysed by ATP-dependent phosphofructokinase / diphosphate-dependent phosphofructokinase: GNX18_00140.

The pathway described above: Pentose phosphate pathway - Microbulbifer sp. SH-1
KEGG pathway micl00030
Class: Metabolism > Carbohydrate metabolism

[Modules complete in this genome]
  PRPP biosynthesis, ribose-5P => PRPP (M00005)
  Pentose phosphate pathway, oxidative phase, glucose-6P => ribulose-5P (M00006)
  Pentose phosphate pathway, non-oxidative phase, fructose-6P => ribose-5P (M00007)
  Entner-Doudoroff pathway, glucose-6P => glyceraldehyde-3P + pyruvate (M00008)
